One subsystem of EMBL GEMs Bacillus thuringiensis serovar konkukian str 97 27, a genome-scale metabolic model of Bacillus thuringiensis serovar konkukian str 97 27: 3 reactions and 4 genes.
The model file names no subsystems; reactions are grouped by the subsystem or pathway that their identifiers have in BiGG, VMH, KEGG or MetaCyc, so a group may be only a fragment of its pathway.

1. Glutamine synthetase, EC 6.3.1.2
   ATP + L-Glutamate + Ammonium → ADP + L-Glutamine + H+ + Phosphate  (cytosol)
   Genes: YP_037770.1

2. Glutaminase, EC 6.3.5.5
   L-Glutamine + H2O → L-Glutamate + Ammonium  (cytosol)
   Genes: YP_034764.1 or YP_037231.1

3. Glutamate dehydrogenase  NAD, EC 1.4.1.4
   L-Glutamate + H2O + Nicotinamide adenine dinucleotide → 2-Oxoglutarate + H+ + Nicotinamide adenine dinucleotide - reduced + Ammonium  (cytosol)
   Genes: YP_035707.1

Genes: YP_037770.1, YP_035707.1, YP_034764.1, YP_037231.1

Subsystem: Glutamate metabolism